Pyrimidine catabolism in Shewanella sp. S7
Subsystem of Shewanella_sp_S7_bc7_testmultiplegenomes (TheMEMOLab/SalmonMicrobialGenomeAtlas_SMGA), a genome-scale metabolic model of Shewanella sp. S7. It holds 14 reactions and 11 genes.

reaction | equation | compartment | EC | gene rule | PMID
ATP:2-deoxy-5-hydroxymethylcytidine-5-diphosphate phosphotransferase | 2-Deoxy-5-hydroxymethylcytidine-5-diphosphate + ATP ⇌ 2-Deoxy-5-hydroxymethylcytidine-5-triphosphate + ADP | cytosol | - | Shewanella_sp._S7_bc7__testmultiplegenomes.RAST.CDS.460 | -
Cytosine Deaminase | cytosine + Water + proton → Ammonium + uracil | cytosol | 3.5.4.1 | Shewanella_sp._S7_bc7__testmultiplegenomes.RAST.CDS.1217 | -
Pyrimidine-Nucleoside Phosphorylase (Uracil) | hydrogenphosphate + Uridine ⇌ alpha-D-Ribose 1-phosphate + uracil | cytosol | 2.4.2.2, 2.4.2.3 | Shewanella_sp._S7_bc7__testmultiplegenomes.RAST.CDS.3094 | -
DUTP Diphosphatase | dUTP + Water → dUMP + proton + Diphosphate | cytosol | 3.6.1.-, 3.6.1.23, 3.6.1.9 | Shewanella_sp._S7_bc7__testmultiplegenomes.RAST.CDS.2996 | -
5-Nucleotidase (dUMP) | dUMP + Water → Deoxyuridine + hydrogenphosphate | cytosol | 3.1.3.5, 3.1.3.89 | Shewanella_sp._S7_bc7__testmultiplegenomes.RAST.CDS.1263 or Shewanella_sp._S7_bc7__testmultiplegenomes.RAST.CDS.1263 or (Shewanella_sp._S7_bc7__testmultiplegenomes.RAST.CDS.1137 or Shewanella_sp._S7_bc7__testmultiplegenomes.RAST.CDS.744) or (Shewanella_sp._S7_bc7__testmultiplegenomes.RAST.CDS.1263 or Shewanella_sp._S7_bc7__testmultiplegenomes.RAST.CDS.4475) | -
5-Methylcytosine aminohydrolase | 5-Methylcytosine + Water + proton → Ammonium + Thymine | cytosol | - | Shewanella_sp._S7_bc7__testmultiplegenomes.RAST.CDS.1217 | -
Thymidine Phosphorylase | hydrogenphosphate + Thymidine ⇌ 2-Deoxy-D-ribose 1-phosphate + Thymine | cytosol | 2.4.2.2, 2.4.2.4 | Shewanella_sp._S7_bc7__testmultiplegenomes.RAST.CDS.1401 | -
5-Nucleotidase (dCMP) | dCMP + Water → Deoxycytidine + hydrogenphosphate | cytosol | 3.1.3.5, 3.1.3.89 | Shewanella_sp._S7_bc7__testmultiplegenomes.RAST.CDS.1263 or (Shewanella_sp._S7_bc7__testmultiplegenomes.RAST.CDS.1137 or Shewanella_sp._S7_bc7__testmultiplegenomes.RAST.CDS.744) or (Shewanella_sp._S7_bc7__testmultiplegenomes.RAST.CDS.4475 or Shewanella_sp._S7_bc7__testmultiplegenomes.RAST.CDS.1263) | -
Deoxycytidine Deaminase | Deoxycytidine + Water + proton → Deoxyuridine + Ammonium | cytosol | 3.5.4.5 | Shewanella_sp._S7_bc7__testmultiplegenomes.RAST.CDS.4339 | -
5-Nucleotidase (CMP) | CMP + Water → Cytidine + hydrogenphosphate | cytosol | 3.1.3.5, 3.1.3.91 | (Shewanella_sp._S7_bc7__testmultiplegenomes.RAST.CDS.1263 or Shewanella_sp._S7_bc7__testmultiplegenomes.RAST.CDS.4475) or (Shewanella_sp._S7_bc7__testmultiplegenomes.RAST.CDS.744 or Shewanella_sp._S7_bc7__testmultiplegenomes.RAST.CDS.1137) or Shewanella_sp._S7_bc7__testmultiplegenomes.RAST.CDS.1263 | -
Cytidine Deaminase | Cytidine + Water + proton → Ammonium + Uridine | cytosol | 3.5.4.5 | Shewanella_sp._S7_bc7__testmultiplegenomes.RAST.CDS.4339 | -
5-Nucleotidase (dTMP) | dTMP + Water → hydrogenphosphate + Thymidine | cytosol | 3.1.3.35, 3.1.3.5, 3.1.3.89 | (Shewanella_sp._S7_bc7__testmultiplegenomes.RAST.CDS.4475 or Shewanella_sp._S7_bc7__testmultiplegenomes.RAST.CDS.1263) or (Shewanella_sp._S7_bc7__testmultiplegenomes.RAST.CDS.1137 or Shewanella_sp._S7_bc7__testmultiplegenomes.RAST.CDS.744) or Shewanella_sp._S7_bc7__testmultiplegenomes.RAST.CDS.1263 | -
P1,P4-Bis(5-nucleosyl)-tetraphosphate nucleotidohydrolase | Water + P1,P4-Bis(5-uridyl) tetraphosphate; UppppU ⇌ 2 proton + UMP + UTP | cytosol | - | Shewanella_sp._S7_bc7__testmultiplegenomes.RAST.CDS.4441 | -
5-Nucleotidase (UMP) | Water + UMP → hydrogenphosphate + Uridine | cytosol | 3.1.3.5 | (Shewanella_sp._S7_bc7__testmultiplegenomes.RAST.CDS.1263 or Shewanella_sp._S7_bc7__testmultiplegenomes.RAST.CDS.4475) or (Shewanella_sp._S7_bc7__testmultiplegenomes.RAST.CDS.1137 or Shewanella_sp._S7_bc7__testmultiplegenomes.RAST.CDS.744) or Shewanella_sp._S7_bc7__testmultiplegenomes.RAST.CDS.1263 | -